One subsystem of Path2Models BMID000000142638, a genome-scale metabolic model of Mycobacterium tuberculosis (strain CCDC5079): 2 reactions and 3 genes.
The model assigns no subsystems; reactions are grouped by the KEGG pathway of their KEGG reaction, so a group may be only a fragment of its pathway. Arrows are two-way because the pipeline did not curate directions.

reaction | equation | compartment | EC | gene rule | PMID
retinol:NAD+ oxidoreductase | H(+) + NADH(2-) + retinal ⇌ all-trans-retinol + NAD(+) | intracellular | 1.1.1.1, 1.1.1.105 | CCDC5079_0704 or CCDC5079_1719 or CCDC5079_2842 | -
retinol: NADP+ oxidoreductase | H(+) + retinal + NADPH ⇌ all-trans-retinol + NADP(+) | intracellular | 1.1.1.-, 1.1.1.105, 1.1.1.300 | CCDC5079_0704 or CCDC5079_1719 or CCDC5079_2842 | -

Genes: CCDC5079_0704, CCDC5079_1719, CCDC5079_2842

Subsystem: Retinol metabolism